Polyketide sugar unit biosynthesis in Escherichia coli O17:K52:H18 (strain UMN026 / ExPEC)
Subsystem of Path2Models BMID000000141933, a genome-scale metabolic model of Escherichia coli O17:K52:H18 (strain UMN026 / ExPEC). It holds 2 reactions and 2 genes.
The model assigns no subsystems; reactions are grouped by the KEGG pathway of their KEGG reaction, so a group may be only a fragment of its pathway. Arrows are two-way because the pipeline did not curate directions.

1. dTDPglucose 4,6-hydro-lyase (MNXR5009_i), EC 4.2.1.46
   H2O + dTDP-4-dehydro-6-deoxy-alpha-D-glucose <=> dTDP-alpha-D-glucose  (intracellular)
   Genes: ECUMN_4313

2. dTTP:alpha-D-glucose-1-phosphate thymidylyltransferase (MNXR31449_i), EC 2.7.7.24, 2.7.7.33
   H(+) + diphosphate(3-) + dTDP-alpha-D-glucose <=> H(+) + dTTP(3-) + alpha-D-glucose 1-phosphate(2-)  (intracellular)
   Genes: ECUMN_4314

Genes: ECUMN_4313, ECUMN_4314